Nitrogen metabolism in Gardnerella vaginalis
Subsystem of 2702.472 (emmamglass/bacterialvaginosis_interactions), a genome-scale metabolic model of Gardnerella vaginalis. It holds 3 reactions and 5 genes.
The model file names no subsystems; reactions are grouped by the subsystem or pathway that their identifiers have in BiGG, VMH, KEGG or MetaCyc, so a group may be only a fragment of its pathway.
Identifiers like gva:HMPREF0424_0918 are KEGG genes, often of other species, which seem to stand in for this genome's matching genes.

1. ATP:carbamate phosphotransferase (rxn01016_c), EC 2.7.2.2
   Carbamate + ATP <=> ADP + Carbamoylphosphate  (cytosol)
   Genes: gva:HMPREF0424_0918 or haxi:HAALTHF_04080n or gva:HMPREF0424_0917

2. ammonium-hydroxide:NADP+ oxidoreductase (rxn14028_c), EC 1.7.1.4
   Nitrite + 3 NADH + 4 H+ => NH4OH + H2O + 3 NAD  (cytosol)
   Genes: mah:MEALZ_2286

3. reduced ferredoxin:dinitrogen oxidoreductase (ATP-hydrolysing) (rxn06874_c), EC 1.18.6.1
   N2 + 8 Reducedferredoxin + 16 H2O + 16 ATP <=> 8 Oxidizedferredoxin + H2 + 16 ADP + 16 Phosphate + 2 NH3 + 6 H+  (cytosol)
   Genes: mdv:C5Q96_04625

Genes: gva:HMPREF0424_0918, haxi:HAALTHF_04080n, gva:HMPREF0424_0917, mah:MEALZ_2286, mdv:C5Q96_04625